AGORA2 Salmonella enterica subsp houtenae str ATCC BAA 1581: Methane metabolism
Organism: Salmonella enterica subsp houtenae str ATCC BAA 1581
5 reactions and 5 genes.

- D-arabino-6-Phospho-hex-3-ulose <-> D-Fructose 6-phosphate in the cytosol. 6-phospho-3-hexuloisomerase (EC 5.3.1.27), encoded by SEHO0A_RS23310 or WP_001149566.1. MetaNetX MNXR85335.
- alpha,beta-Dihydroxyethyl-ThDP + formaldehyde <-> glycerone + H+ + Thiamine diphosphate in the cytosol. alpha,beta-Dihydroxyethyl-TPP:formaldehyde glycolaldehydetransferase, encoded by WP_000006790.1.
- formaldehyde + D-xylulose 5-phosphate(2-) <-> glycerone + Glyceraldehyde 3-phosphate in the cytosol. D-Xylulose-5-phosphate:formaldehyde glycolaldehydetransferase, encoded by WP_000006790.1.
- hydroxymethylglutathione + NAD+ <-> S-formylglutathionate(1-) + H+ + NADH in the cytosol. formaldehyde dehydrogenase (EC 1.1.1, 1.1.1.284), encoded by SEHO0A_RS13995. MetaNetX MNXR2062.
- S-(hydroxymethyl)glutathione(1-) + NADP+ <-> S-formylglutathionate(1-) + H+ + NADPH in the cytosol. S-(hydroxymethyl)glutathione:NADP+ oxidoreductase (EC 1.1.1.284), encoded by WP_000646105.1 or SEHO0A_RS13995. MetaNetX MNXR8605.